Glycine and Serine Metabolism in Propionibacterium humerusii P08
Subsystem of EMBL GEMs Propionibacterium humerusii P08, a genome-scale metabolic model of Propionibacterium humerusii P08. It holds 10 reactions and 17 genes.
The model file names no subsystems; reactions are grouped by the subsystem or pathway that their identifiers have in BiGG, VMH, KEGG or MetaCyc, so a group may be only a fragment of its pathway.

- Nicotinamide adenine dinucleotide phosphate + D-Serine ⇌ 2-Aminomalonate semialdehyde + H+ + Nicotinamide adenine dinucleotide phosphate - reduced in the cytosol. D-serine dehydrogenase, encoded by K6J76_RS01865 [WP_036958499_1].
- Nicotinamide adenine dinucleotide phosphate + L-Serine ⇌ 2-Aminomalonate semialdehyde + H+ + Nicotinamide adenine dinucleotide phosphate - reduced in the cytosol. L-serine dehydrogenase (EC 1.1.1.276), encoded by WP_002528603.1 or K6J76_RS01865 [WP_036958499_1].
- ATP + (R)-Glycerate → D-Glycerate 2-phosphate + ADP + H+ in the cytosol. Glycerate kinase (EC 2.7.1.31), encoded by WP_002528345.1.
- 3-Phospho-D-glycerate + Nicotinamide adenine dinucleotide → 3-Phosphohydroxypyruvate + H+ + Nicotinamide adenine dinucleotide - reduced in the cytosol. Phosphoglycerate dehydrogenase (EC 1.1.1.95), encoded by K6J76_RS02000 [WP_002513106_1] or serA [WP_002526704_1] or WP_002527548.1 or WP_002527549.1 or WP_007433903.1.
- 3-Phosphohydroxypyruvate + L-Glutamate → 2-Oxoglutarate + O-Phospho-L-serine in the cytosol. Phosphoserine transaminase (EC 2.6.1.52), encoded by WP_081414929.1.
- H2O + O-Phospho-L-serine → Phosphate + L-Serine in the cytosol. Phosphoserine phosphatase (L-serine) (EC 3.1.3.3), encoded by serB [WP_002528057_1].
- L-Serine + 5,6,7,8-Tetrahydrofolate ⇌ Glycine + H2O + 5,10-Methylenetetrahydrofolate in the cytosol. Glycine hydroxymethyltransferase, reversible (EC 2.1.2.1), encoded by K6J76_RS01960 [WP_002528941_1].
- Acetyl-CoA + Glycine ⇌ L-2-Amino-3-oxobutanoate + Coenzyme A in the cytosol. Glycine C-acetyltransferase (EC 2.3.1.37), encoded by WP_002528766.1 or kbl [WP_002528917_1].
- L-Serine → Ammonium + Pyruvate in the cytosol. L-serine deaminase (EC 4.3.1.19), encoded by K6J76_RS05855 [WP_002527285_1] or K6J76_RS02090 [WP_002528923_1].
- Nicotinamide adenine dinucleotide + L-Threonine → L-2-Amino-3-oxobutanoate + H+ + Nicotinamide adenine dinucleotide - reduced in the cytosol. L-threonine dehydrogenase (EC 1.1.1.103), encoded by WP_002527808.1 or tdh [WP_007433321_1].

Genes: K6J76_RS01865, K6J76_RS01960, WP_002528766.1, kbl, WP_002528345.1, WP_002528603.1, K6J76_RS02000, serA, WP_002527548.1, WP_002527549.1, WP_007433903.1, WP_081414929.1, serB, K6J76_RS05855, K6J76_RS02090, WP_002527808.1, tdh